Amino Acid Metabolism in an organism or community that the file does not name
Subsystem of SRR9220588.asm1 (Gibbons-Lab/2021_microbiome_course_data), a genome-scale metabolic model of an organism or community that the file does not name. It holds 44 reactions and 20 genes.
The model file names no subsystems; reactions are grouped by the subsystem or pathway that their identifiers have in BiGG, VMH, KEGG or MetaCyc, so a group may be only a fragment of its pathway.

reaction | equation | compartment | EC | gene rule | PMID
2MBALDH: 2 methylbutanal dehydrogenase acid forming | 2 methylbutyraldehyde + H2O + Nicotinamide adenine dinucleotide <-> 2 methyl butanoic acid + 2 H+ + Nicotinamide adenine dinucleotide - reduced | cytosol | - | - | -
ACLS_b: Acetolactate synthase | (S)-2-Acetolactate + Thiamine diphosphate <-> Hydroxy ethyl Thiamin diphosphate + Pyruvate | cytosol | 2.2.1.6 | k141_78_4 | -
ACSERHS: O3-Acetyl-L-serine acetate-lyase (adding hydrogen sulfide) | O-Acetyl-L-serine + Reduced thioredoxin + Thiosulfate -> Acetate + L-Cysteine + Sulfite + Oxidized thioredoxin + H+ | cytosol | - | k141_263_12 | -
ASPTA4: Aspartate transaminase | 2-Oxoglutarate + L-Cysteine -> L-Glutamate + Mercaptopyruvate | cytosol | - | k141_77_35 | -
AMPEP5: Aminopeptidase | Ala L glu L + H2O <-> L-Alanine + L-Glutamate | cytosol | - | k141_150_10 | -
ALAD_L: L-alanine dehydrogenase | L-Alanine + H2O + Nicotinamide adenine dinucleotide -> H+ + Nicotinamide adenine dinucleotide - reduced + Ammonium + Pyruvate | cytosol | 1.4.1.1 | k141_103_9 | -
AMPEP12: Aminopeptidase | Ala-Gln + H2O <-> L-Alanine + L-Glutamine | cytosol | - | k141_150_10 | -
AMPEP13: Aminopeptidase | Ala L asp L + H2O <-> L-Alanine + L-Aspartate | cytosol | - | k141_150_10 | -
AMPEP14: Aminopeptidase | H2O + H+ + Met L ala L C8H16N2O3S <-> L-Alanine + L-Methionine | cytosol | - | k141_150_10 | -
AMPEP2: Aminopeptidase | Ala-L-Thr-L + H2O <-> L-Alanine + L-Threonine | cytosol | - | k141_150_10 | -
AMPEP4: Aminopeptidase | L-alanylglycine + H2O <-> L-Alanine + Glycine | cytosol | - | k141_150_10 | -
AMPEP6: Aminopeptidase | Ala-Leu + H2O <-> L-Alanine + L-Leucine | cytosol | - | k141_150_10 | -
AMPEP7: Aminopeptidase | Ala-His + H2O <-> L-Alanine + L-Histidine | cytosol | - | k141_150_10 | -
GLYLEUAP: Gly-Leu aminopeptidase | Gly-Leu + H2O <-> Glycine + L-Leucine + H+ | cytosol | - | k141_150_10 | -
AMPEP1: Aminopeptidase | Gly asn L + H2O <-> L-Asparagine + Glycine | cytosol | - | k141_150_10 | -
AMPEP10: Aminopeptidase | Gly asp L + H2O <-> L-Aspartate + Glycine | cytosol | - | k141_150_10 | -
AMPEP3: Aminopeptidase | Gly-Gln + H2O <-> L-Glutamine + Glycine | cytosol | - | k141_150_10 | -
CBPS_1: Carbamoyl-phosphate synthase (glutamine-hydrolysing) | 2 ATP + L-Glutamine + H2O + Bicarbonate -> 2 ADP + Carbamoyl phosphate + L-Glutamate + 2 H+ + Phosphate | cytosol | - | k141_273_78 and k141_273_79 | -
OCBT_2: Ornithine carbamoyltransferase | Carbamoyl phosphate + Ornithine <-> L-Citrulline + H+ + Phosphate | cytosol | - | k141_271_15 | -
AMPEP8: Aminopeptidase | Gly glu L + H2O <-> L-Glutamate + Glycine | cytosol | - | k141_150_10 | -
AMPEP9: Aminopeptidase | Gly-Met + H2O <-> Glycine + L-Methionine | cytosol | - | k141_150_10 | -
GLYCYSAP: Gly-Cys aminopeptidase | Gly-Cys + H2O <-> L-Cysteine + Glycine + H+ | cytosol | - | k141_150_10 | -
GLYPHEAP: Gly-Phe aminopeptidase | Gly-Phe + H2O <-> Glycine + L-Phenylalanine + H+ | cytosol | - | k141_150_10 | -
GLYTYRAP: Gly-Try aminopeptidase | Gly-Tyr + H2O <-> Glycine + L-Tyrosine + H+ | cytosol | - | k141_150_10 | -
STPT2: Threonine phosphotransferase | O-Phospho-L-serine + L-Threonine -> L-Serine + L-Threonine O-3-phosphate | cytosol | - | k141_156_56 | -
AMPEP11: Aminopeptidase | Gly pro L C7H12N2O3 + H2O -> Glycine + H+ + L-Proline | cytosol | - | k141_150_10 | -
PRO1y: Proline oxidase (L-proline, NADP) | Nicotinamide adenine dinucleotide phosphate + L-Proline -> 1-Pyrroline-5-carboxylate + 2 H+ + Nicotinamide adenine dinucleotide phosphate - reduced | cytosol | 1.5.1.2 | k141_197_120 | -
AMPEP15: Aminopeptidase | H2O + Proline-histidine-glutamine tripeptide -> L-Glutamate + L-Histidine + L-Proline | cytosol | - | k141_150_10 | -
AMPEP16: Aminopeptidase | H2O + Lysine-glutamine-glycine tripeptide -> L-Glutamate + Glycine + L-Lysine | cytosol | - | k141_150_10 | -
AMPEP17: Aminopeptidase | Glycine-glycine-glutamine tripeptide + H2O -> L-Glutamine + 2 Glycine | cytosol | - | k141_150_10 | -
AMPEP18: Aminopeptidase | H2O + Serine-glutamine-glycine tripeptide -> L-Glutamate + Glycine + L-Serine | cytosol | - | k141_150_10 | -
ASAD_1: Aspartate-semialdehyde dehydrogenase | 4-Phospho-L-aspartate + Nicotinamide adenine dinucleotide phosphate - reduced + H+ <-> L-Aspartate 4-semialdehyde + Nicotinamide adenine dinucleotide phosphate + Phosphate | cytosol | - | k141_77_66 | -
CYSGL: Cystathionine gamma-lyase | O-Acetyl-L-serine + L-Homocysteine -> Acetate + L-Cystathionine + H+ | cytosol | - | k141_74_43 | -
DHQS_2: 3-dehydroquinate synthase | 2-Dehydro-3-deoxy-D-arabino-heptonate 7-phosphate -> 3-Dehydroquinate + Phosphate | cytosol | - | k141_156_46 | -
HCITS: Homocitrate synthase | Acetyl-CoA + 2-Oxoglutarate + H2O + 2 H+ -> Coenzyme A + 2 Hydroxybutane 1 2 4 tricarboxylate C7H7O7 | cytosol | - | k141_273_36 | -
LHISO: L-Histidinol NAD oxidoreductase | L-Histidinol + Nicotinamide adenine dinucleotide -> H+ + L-Histidinal + Nicotinamide adenine dinucleotide - reduced | cytosol | - | k141_155_70 | -
LHIST: L-Histidinal NAD oxidoreductase | H2O + L-Histidinal + Nicotinamide adenine dinucleotide -> 2 H+ + L-Histidine + Nicotinamide adenine dinucleotide - reduced | cytosol | - | k141_155_70 | -
MHPGLUT2: 5-methyltetrahydropteroyltriglutamate methyltransferase | S-Adenosyl-L-homocysteine + H+ + 5 Methyltetrahydropteroyltri L glutamate C25H36N8O12 <-> S-Adenosyl-L-methionine + Tetrahydropteroyltri L glutamate C24H34N8O12 | cytosol | - | k141_78_61 | -
PRATPP_1: Phosphoribosyl-ATP pyrophosphatase | H2O + 1-(5-Phosphoribosyl)-ATP -> Diphosphate + 1-(5-Phosphoribosyl)-AMP + H+ | cytosol | - | k141_155_64 | -
PSCVT_1: 3-phosphoshikimate 1-carboxyvinyltransferase | Phosphoenolpyruvate + Shikimate 5-phosphate <-> 5-O-(1-Carboxyvinyl)-3-phosphoshikimate + Phosphate | cytosol | - | k141_48_1 | -
PTAILE: 2 oxobutanoyl coa phosphotransacetylation | 2-Methylbutanoyl-CoA + Phosphate -> 2 methylbutanoyl p + Coenzyme A | cytosol | - | k141_77_42 | -
ACKILE: 2 methylbutanoyl p acyl kinase | 2 methylbutanoyl p + ADP -> 2 methyl butanoic acid + ATP | cytosol | - | k141_77_41 | -
PUTA3 | L-Glutamate 5-semialdehyde + H2O + Nicotinamide adenine dinucleotide -> L-Glutamate + 2 H+ + Nicotinamide adenine dinucleotide - reduced | cytosol | 1.2.1.88, 1.5.1.12 | k141_197_120 | -
STPT1: Phosphoserine:homoserine phosphotransferase | L-Homoserine + O-Phospho-L-serine -> O-Phospho-L-homoserine + L-Serine | cytosol | - | k141_156_56 | -

Genes: k141_77_41, k141_78_4, k141_263_12, k141_103_9, k141_150_10, k141_77_66, k141_77_35, k141_273_78, k141_273_79, k141_74_43, k141_156_46, k141_273_36, k141_155_70, k141_78_61, k141_271_15, k141_155_64, k141_197_120, k141_48_1, k141_77_42, k141_156_56